output (mishakula-group/BioEMMA_article): menaquinol-6 biosynthesis
Organism: an organism or community that the file does not name
3 reactions and 1 gene.

1. rxn04674 (rxn04674_c0), EC 2.1.1.163
   S-Adenosyl-L-methionine + Demethylphylloquinone => H+ + S-Adenosyl-homocysteine + Vitamin K1  (cytosol)
   Genes: GJPNBCKF_03113

2. S-adenosylmethione:2-demthylmenaquinole methyltransferase (menaquinone 8) (rxn08130_c0), EC 2.1.1.163
   S-Adenosyl-L-methionine + 2-Demethylmenaquinol 8 => H+ + S-Adenosyl-homocysteine + Menaquinol 8  (cytosol)
   Genes: GJPNBCKF_03113

3. RXN-9220 (rxn25456_c0), EC 2.1.1.163
   S-Adenosyl-L-methionine + 2-[(2E,6E,10E,14E,18E)-3,7,11,15,19,23-hexamethyltetracosa-2,6,10,14,18,22-hexaen-1-yl]naphthalene-1,4-diol => H+ + S-Adenosyl-homocysteine + Menaquinol6  (cytosol)
   Genes: GJPNBCKF_03113